One subsystem of KBase model GCF_000023285.1, a genome-scale metabolic model of Capnocytophaga ochracea DSM 7271: 4 reactions and 2 genes.
The model file names no subsystems; reactions are grouped by the subsystem or pathway that their identifiers have in BiGG, VMH, KEGG or MetaCyc, so a group may be only a fragment of its pathway.

1. L-histidine ammonia-lyase (urocanate-forming), EC 4.3.1.3
   L-Histidine ⇌ NH3 + Urocanate  (cytosol)
   Genes: COCH_RS02270 and COCH_RS05275

2. N-carbamyl-L-glutamate amidohydrolase, EC 3.5.1.87
   CO2 + NH3 + L-Glutamate → H2O + 2 H+ + N-Carbamyl-L-glutamate  (cytosol)

3. rxn03329
   H+ + N-Carbamyl-L-glutamate → H2O + Hydantoin-propionate  (cytosol)

4. 4,5-Dihydro-4-oxo-5-imidazolepropanoate hydro-lyase, EC 4.2.1.49
   H+ + 4-Imidazolone-5-propanoate → H2O + Urocanate  (cytosol)

Genes: COCH_RS02270, COCH_RS05275

Subsystem: Histidine metabolism